# Biosynthesis of secondary metabolites - Dissulfurispira thermophila (part 2 of 2)
KEGG pathway dtp01110
Organism: Dissulfurispira thermophila (Prokaryotes > Bacteria > Nitrospirota > Dissulfurispira)
Derived from the reference map by orthology, which does not show that the pathway is active here.

Further reactions:
Fe-coproporphyrin III <=> Heme. Fe-coproporphyrin III + 2 S-Adenosyl-L-methionine <=> Heme + 2 CO2 + 2 5'-Deoxyadenosine + 2 L-Methionine (R12002, EC 1.3.98.6). Catalysed by AdoMet-dependent heme synthase: JZK55_12830.
L-Arogenate <=> L-Phenylalanine. L-Arogenate <=> L-Phenylalanine + H2O + CO2 (R00691, EC 4.2.1.51). Catalysed by chorismate mutase / prephenate dehydratase: JZK55_03050.
O-Acetyl-L-serine + Hydrogen sulfide <=> L-Cysteine. O-Acetyl-L-serine + Hydrogen sulfide <=> L-Cysteine + Acetate (R00897, EC 2.5.1.47). Catalysed by cysteine synthase: JZK55_19100.
trans,trans-Farnesyl diphosphate <=> di-trans,poly-cis-Undecaprenyl diphosphate. trans,trans-Farnesyl diphosphate + 8 Isopentenyl diphosphate <=> di-trans,poly-cis-Undecaprenyl diphosphate + 8 Diphosphate (R06447, EC 2.5.1.31). Catalysed by undecaprenyl diphosphate synthase: uppS (JZK55_02820).
trans,trans-Farnesyl diphosphate <=> all-trans-Octaprenyl diphosphate. trans,trans-Farnesyl diphosphate + 5 Isopentenyl diphosphate <=> all-trans-Octaprenyl diphosphate + 5 Diphosphate (R09248, EC 2.5.1.90). Catalysed by octaprenyl-diphosphate synthase: JZK55_00390.
Acyl-carrier protein + Malonyl-CoA <=> Malonyl-[acyl-carrier protein]. Malonyl-CoA + Acyl-carrier protein <=> CoA + Malonyl-[acyl-carrier protein] (R01626, EC 2.3.1.39). Catalysed by [acyl-carrier-protein] S-malonyltransferase: fabD (JZK55_10700).
Acetyl-CoA <=> Malonyl-CoA. ATP + Acetyl-CoA + HCO3- <=> ADP + Orthophosphate + Malonyl-CoA (R00742, EC 6.4.1.2). Catalysed by acetyl-CoA carboxylase, biotin carboxylase subunit: accC1 (JZK55_21220); acetyl-CoA carboxylase carboxyl transferase subunit alpha: accA (JZK55_22820); acetyl-CoA carboxylase carboxyl transferase subunit beta: accD (JZK55_22330); acetyl-CoA carboxylase biotin carboxyl carrier protein: accB (JZK55_21230).
Acetate <=> Acetyl-CoA. ATP + Acetate + CoA <=> AMP + Diphosphate + Acetyl-CoA (R00235, EC 6.2.1.1). Catalysed by acetyl-CoA synthetase: acsA (JZK55_01020).
cis-beta-D-Glucosyl-2-hydroxycinnamate <=> cis-2-Hydroxycinnamate. cis-beta-D-Glucosyl-2-hydroxycinnamate + H2O <=> cis-2-Hydroxycinnamate + D-Glucose (R04998, EC 3.2.1.21). Catalysed by beta-glucosidase: JZK55_02290.
Malonyl-CoA <=> Dodecanoyl-[acyl-carrier protein]. Malonyl-CoA + Acetyl-CoA <=> Dodecanoyl-[acyl-carrier protein] (R11671). Catalysed by 3-oxoacyl-[acyl-carrier protein] reductase: fabG_1 (JZK55_07250), fabG_2 (JZK55_09060), JZK55_12400; [acyl-carrier-protein] S-malonyltransferase: fabD.
L-Aspartate <=> Oxaloacetate. L-Aspartate + 2-Oxoglutarate <=> Oxaloacetate + L-Glutamate (R00355, EC 2.6.1.1). Catalysed by aspartate aminotransferase: JZK55_16380.
Pyruvate <=> Phosphoenolpyruvate. ATP + Pyruvate + H2O <=> AMP + Phosphoenolpyruvate + Orthophosphate (R00199, EC 2.7.9.2). Catalysed by pyruvate, water dikinase: JZK55_06340.
Pyruvate <=> Phosphoenolpyruvate. ATP + Pyruvate <=> ADP + Phosphoenolpyruvate (R00200, EC 2.7.1.40). Catalysed by pyruvate kinase: pyk (JZK55_03040).
Pyruvate <=> Acetyl-CoA. Pyruvate + CoA + NAD+ <=> Acetyl-CoA + CO2 + NADH + H+ (R00209, EC 1.2.1.104). Catalysed by pyruvate dehydrogenase E1 component subunit alpha: bkdA (JZK55_07070); pyruvate dehydrogenase E1 component subunit beta: bkdB (JZK55_07080); dihydrolipoyl dehydrogenase: JZK55_15380; pyruvate dehydrogenase E2 component (dihydrolipoyllysine-residue acetyltransferase): bkdF (JZK55_07100).
Pyruvate <=> Acetyl-CoA. 2 Reduced ferredoxin + Acetyl-CoA + CO2 + 2 H+ <=> 2 Oxidized ferredoxin + Pyruvate + CoA (R01196, EC 1.2.7.1, 1.2.7.11). Catalysed by pyruvate ferredoxin oxidoreductase alpha subunit: JZK55_14090; pyruvate ferredoxin oxidoreductase beta subunit: JZK55_14080; pyruvate ferredoxin oxidoreductase delta subunit: JZK55_14100; pyruvate ferredoxin oxidoreductase gamma subunit: JZK55_14110; 2-oxoglutarate/2-oxoacid ferredoxin oxidoreductase subunit alpha: JZK55_04820, JZK55_05350; 2-oxoglutarate/2-oxoacid ferredoxin oxidoreductase subunit beta: JZK55_05340, JZK55_11880.
4-Coumarate <=> 4-Hydroxystyrene. 4-Coumarate <=> 4-Hydroxystyrene + CO2 (R02952, EC 4.1.1.102). Catalysed by flavin prenyltransferase: ubiX.
L-Tyrosine <=> 3-(4-Hydroxyphenyl)pyruvate. L-Tyrosine + 2-Oxoglutarate <=> 3-(4-Hydroxyphenyl)pyruvate + L-Glutamate (R00734, EC 2.6.1.1, 2.6.1.9). Catalysed by aspartate aminotransferase: JZK55_16380; histidinol-phosphate aminotransferase: hisC_1, hisC_2.
Geranylgeranyl diphosphate <=> Phytyl diphosphate. Geranylgeranyl diphosphate + 3 H+ + 3 NADPH <=> Phytyl diphosphate + 3 NADP+ (R02063, EC 1.3.1.83). Catalysed by geranylgeranyl diphosphate/geranylgeranyl-bacteriochlorophyllide a reductase: JZK55_04270.
Dimethylallyl diphosphate <=> tRNA containing 6-isopentenyladenosine. Dimethylallyl diphosphate + tRNA adenine <=> Diphosphate + tRNA containing 6-isopentenyladenosine (R01122, EC 2.5.1.75). Catalysed by tRNA dimethylallyltransferase: miaA (JZK55_22900).
Dimethylallyl diphosphate <=> 1-Hydroxy-2-methyl-2-butenyl 4-diphosphate. Dimethylallyl diphosphate + 2 Oxidized ferredoxin + H2O <=> 1-Hydroxy-2-methyl-2-butenyl 4-diphosphate + 2 Reduced ferredoxin + 2 H+ (R08210, EC 1.17.7.4). Catalysed by 4-hydroxy-3-methylbut-2-en-1-yl diphosphate reductase: ispH.
Chorismate <=> 3-[(1-Carboxyvinyl)oxy]benzoate. Chorismate <=> 3-[(1-Carboxyvinyl)oxy]benzoate + H2O (R10666, EC 4.2.1.151). Catalysed by chorismate dehydratase: mqnA (JZK55_18660).
3-[(1-Carboxyvinyl)oxy]benzoate <=> 6-Amino-6-deoxyfutalosine. S-Adenosyl-L-methionine + 3-[(1-Carboxyvinyl)oxy]benzoate + H2O <=> 6-Amino-6-deoxyfutalosine + L-Methionine + HCO3- (R10667, EC 2.5.1.120). Catalysed by aminodeoxyfutalosine synthase: mqnE (JZK55_02930).
Dehypoxanthine futalosine <=> Cyclic dehypoxanthine futalosine. Dehypoxanthine futalosine + S-Adenosyl-L-methionine <=> Cyclic dehypoxanthine futalosine + 5'-Deoxyadenosine + L-Methionine (R08588, EC 1.21.98.1). Catalysed by cyclic dehypoxanthinyl futalosine synthase: mqnC (JZK55_02940).
Cyclic dehypoxanthine futalosine <=> 1,4-Dihydroxy-6-naphthoate. Cyclic dehypoxanthine futalosine <=> 1,4-Dihydroxy-6-naphthoate + Glycerone (R08589, EC 4.1.99.29). Catalysed by 5,8-dihydroxy-2-naphthoate synthase: mqnD (JZK55_19110).
Futalosine <=> Dehypoxanthine futalosine. Futalosine + H2O <=> Dehypoxanthine futalosine + Hypoxanthine (R08587, EC 3.2.2.26). Catalysed by futalosine hydrolase: JZK55_03000.
2-Oxoglutarate <=> Succinyl-CoA. 2 Reduced ferredoxin + Succinyl-CoA + CO2 + 2 H+ <=> 2 Oxidized ferredoxin + 2-Oxoglutarate + CoA (R01197, EC 1.2.7.11, 1.2.7.3). Catalysed by 2-oxoglutarate/2-oxoacid ferredoxin oxidoreductase subunit alpha: JZK55_04820, JZK55_05350; 2-oxoglutarate/2-oxoacid ferredoxin oxidoreductase subunit beta: JZK55_05340, JZK55_11880; 2-oxoglutarate ferredoxin oxidoreductase subunit delta: JZK55_20900; 2-oxoglutarate ferredoxin oxidoreductase subunit gamma: JZK55_11870.
2-Oxoglutarate <=> Succinyl-CoA. 2-Oxoglutarate + CoA + NAD+ <=> Succinyl-CoA + CO2 + NADH + H+ (R08549, EC 1.2.1.105). Catalysed by dihydrolipoyl dehydrogenase: JZK55_15380.
L-Glutamate <=> 2-Oxoglutarate. 2 L-Glutamate + NADP+ <=> L-Glutamine + 2-Oxoglutarate + NADPH + H+ (R00114, EC 1.4.1.13). Catalysed by glutamate synthase (NADPH) large chain: JZK55_04980; glutamate synthase (NADPH) small chain: JZK55_05550.
L-Glutamate <=> L-Glutamyl 5-phosphate. ATP + L-Glutamate <=> ADP + L-Glutamyl 5-phosphate (R00239, EC 2.7.2.11). Catalysed by glutamate 5-kinase: proB (JZK55_10490).
L-Glutamate <=> N-Acetyl-L-glutamate. Acetyl-CoA + L-Glutamate <=> CoA + N-Acetyl-L-glutamate (R00259, EC 2.3.1.1). Catalysed by amino-acid N-acetyltransferase: JZK55_11860; glutamate N-acetyltransferase / amino-acid N-acetyltransferase: argJ (JZK55_16940).
N-Acetyl-L-glutamate <=> N-Acetyl-L-glutamate 5-phosphate. ATP + N-Acetyl-L-glutamate <=> ADP + N-Acetyl-L-glutamate 5-phosphate (R02649, EC 2.7.2.8). Catalysed by acetylglutamate kinase: argB1 (JZK55_06980).
Uroporphyrinogen I <=> Coproporphyrinogen I. Uroporphyrinogen I <=> Coproporphyrinogen I + 4 CO2 (R04972, EC 4.1.1.37). Catalysed by uroporphyrinogen decarboxylase: hemE.
Coproporphyrinogen III <=> Coproporphyrin III. Coproporphyrinogen III + 3 Oxygen <=> Coproporphyrin III + 3 Hydrogen peroxide (R04178, EC 1.3.3.15). Catalysed by protoporphyrinogen/coproporphyrinogen III oxidase: JZK55_22600.
Protoporphyrin <=> Magnesium protoporphyrin. ATP + Protoporphyrin + Magnesium cation + H2O <=> ADP + Orthophosphate + Magnesium protoporphyrin + 2 H+ (R03877, EC 6.6.1.1). Catalysed by magnesium chelatase subunit D: JZK55_08740; magnesium chelatase subunit I: JZK55_08730.
13(1)-Oxo-magnesium-protoporphyrin IX 13-monomethyl ester <=> Divinylprotochlorophyllide. 13(1)-Oxo-magnesium-protoporphyrin IX 13-monomethyl ester + S-Adenosyl-L-methionine <=> Divinylprotochlorophyllide + 5'-Deoxyadenosine + L-Methionine (R06270, EC 1.21.98.3). Catalysed by anaerobic magnesium-protoporphyrin IX monomethyl ester cyclase: JZK55_09430.
13(1)-Hydroxy-magnesium-protoporphyrin IX 13-monomethyl ester <=> 13(1)-Oxo-magnesium-protoporphyrin IX 13-monomethyl ester. 13(1)-Hydroxy-magnesium-protoporphyrin IX 13-monomethyl ester + S-Adenosyl-L-methionine <=> 13(1)-Oxo-magnesium-protoporphyrin IX 13-monomethyl ester + 5'-Deoxyadenosine + L-Methionine (R06269, EC 1.21.98.3). Catalysed by anaerobic magnesium-protoporphyrin IX monomethyl ester cyclase: JZK55_09430.
Magnesium protoporphyrin monomethyl ester <=> 13(1)-Hydroxy-magnesium-protoporphyrin IX 13-monomethyl ester. Magnesium protoporphyrin monomethyl ester + S-Adenosyl-L-methionine + H2O <=> 13(1)-Hydroxy-magnesium-protoporphyrin IX 13-monomethyl ester + 5'-Deoxyadenosine + L-Methionine (R06268, EC 1.21.98.3). Catalysed by anaerobic magnesium-protoporphyrin IX monomethyl ester cyclase: JZK55_09430.
3-Phospho-D-glycerate <=> 3-Phospho-D-glyceroyl phosphate. ATP + 3-Phospho-D-glycerate <=> ADP + 3-Phospho-D-glyceroyl phosphate (R01512, EC 2.7.2.3). Catalysed by phosphoglycerate kinase: pgk (JZK55_00860).
3-Phospho-D-glycerate <=> 3-Phosphonooxypyruvate. 3-Phospho-D-glycerate + NAD+ <=> 3-Phosphonooxypyruvate + NADH + H+ (R01513, EC 1.1.1.95). Catalysed by D-3-phosphoglycerate dehydrogenase / 2-oxoglutarate reductase: serA (JZK55_00170), JZK55_12370, JZK55_23610.
L-Serine <=> Pyruvate. L-Serine <=> Pyruvate + Ammonia (R00220, EC 4.3.1.19). Catalysed by threonine dehydratase: JZK55_17870.
2-(2'-Methylthio)ethylmalic acid <=> 3-(2'-Methylthio)ethylmalic acid (R08620, EC 4.2.1.170). Catalysed by 3-isopropylmalate/(R)-2-methylmalate dehydratase large subunit: leuC.
2-Oxo-5-methylthiopentanoic acid <=> Homomethionine. 2-Oxo-5-methylthiopentanoic acid + L-Amino acid <=> Homomethionine + 2-Oxo acid (R08622, EC 2.6.1.-). Catalysed by branched-chain amino acid aminotransferase: ilvE_1, ilvE_2.
D-Glycerate <=> 2-Phospho-D-glycerate. D-Glycerate + ATP <=> 2-Phospho-D-glycerate + ADP (R08572, EC 2.7.1.165). Catalysed by glycerate 2-kinase: JZK55_03520.
2-Phospho-D-glycerate <=> Phosphoenolpyruvate. 2-Phospho-D-glycerate <=> Phosphoenolpyruvate + H2O (R00658, EC 4.2.1.11). Catalysed by enolase 1/2/3: eno (JZK55_15390).
2-Phospho-D-glycerate <=> 3-Phospho-D-glycerate (R01518, EC 5.4.2.12). Catalysed by 2,3-bisphosphoglycerate-independent phosphoglycerate mutase: JZK55_04030, JZK55_23080.
Ammonia <=> L-Glutamine. L-Glutamine + H2O <=> L-Glutamate + Ammonia (R00256, EC 6.3.5.5). Catalysed by carbamoyl-phosphate synthase large subunit: carB; carbamoyl-phosphate synthase small subunit: carA.
L-Proline <=> (S)-1-Pyrroline-5-carboxylate. L-Proline + NAD+ <=> (S)-1-Pyrroline-5-carboxylate + NADH + H+ (R01248, EC 1.5.1.2). Catalysed by pyrroline-5-carboxylate reductase: proC (JZK55_23030).
L-Proline <=> (S)-1-Pyrroline-5-carboxylate. L-Proline + NADP+ <=> (S)-1-Pyrroline-5-carboxylate + NADPH + H+ (R01251, EC 1.5.1.2). Catalysed by pyrroline-5-carboxylate reductase: proC.
CDP-diacylglycerol <=> Phosphatidylserine. CDP-diacylglycerol + L-Serine <=> CMP + Phosphatidylserine (R01800, EC 2.7.8.8). Catalysed by CDP-diacylglycerol---serine O-phosphatidyltransferase: JZK55_08000.
Phosphatidylserine <=> Phosphatidylethanolamine. Phosphatidylserine <=> Phosphatidylethanolamine + CO2 (R02055, EC 4.1.1.65). Catalysed by phosphatidylserine decarboxylase: psd (JZK55_08010).
Phosphatidate <=> CDP-diacylglycerol. CTP + Phosphatidate <=> Diphosphate + CDP-diacylglycerol (R01799, EC 2.7.7.41). Catalysed by phosphatidate cytidylyltransferase: JZK55_02810.
Phosphatidate <=> 1-Acyl-sn-glycerol 3-phosphate. Phosphatidate + CoA <=> 1-Acyl-sn-glycerol 3-phosphate + Acyl-CoA (R02241, EC 2.3.1.51). Catalysed by 1-acyl-sn-glycerol-3-phosphate acyltransferase: JZK55_03110, JZK55_10610.
1,2-Diacyl-sn-glycerol <=> Phosphatidate. ATP + 1,2-Diacyl-sn-glycerol <=> ADP + Phosphatidate (R02240, EC 2.7.1.107). Catalysed by diacylglycerol kinase (ATP): JZK55_18170; diacylglycerol kinase (ATP): JZK55_14070.
ADP <=> ATP. ATP + NDP <=> ADP + Nucleoside triphosphate (R00331, EC 2.7.4.6). Catalysed by nucleoside-diphosphate kinase: ndk (JZK55_10730).
L-Glutamate 5-semialdehyde <=> L-Glutamyl 5-phosphate. L-Glutamate 5-semialdehyde + Orthophosphate + NADP+ <=> L-Glutamyl 5-phosphate + NADPH + H+ (R03313, EC 1.2.1.41). Catalysed by glutamate-5-semialdehyde dehydrogenase: proA (JZK55_20120).
N-Acetyl-L-glutamate 5-semialdehyde <=> N-Acetyl-L-glutamate 5-phosphate. N-Acetyl-L-glutamate 5-semialdehyde + Orthophosphate + NADP+ <=> N-Acetyl-L-glutamate 5-phosphate + NADPH + H+ (R03443, EC 1.2.1.38). Catalysed by N-acetyl-gamma-glutamyl-phosphate reductase: argC1 (JZK55_16950).
L-Ornithine <=> Putrescine. L-Ornithine <=> Putrescine + CO2 (R00670, EC 4.1.1.17). Catalysed by ornithine decarboxylase: JZK55_21100.
S-Adenosylmethioninamine + Putrescine <=> Spermidine. S-Adenosylmethioninamine + Putrescine <=> 5'-Methylthioadenosine + Spermidine (R01920, EC 2.5.1.16). Catalysed by spermidine synthase: speE_1 (JZK55_00850), speE_2 (JZK55_21090).
sn-Glycerol 3-phosphate <=> Glycerone phosphate. sn-Glycerol 3-phosphate + NAD+ <=> Glycerone phosphate + NADH + H+ (R00842, EC 1.1.1.94). Catalysed by glycerol-3-phosphate dehydrogenase (NAD(P)+): gpsA (JZK55_07670).
sn-Glycerol 3-phosphate <=> Glycerone phosphate. sn-Glycerol 3-phosphate + NADP+ <=> Glycerone phosphate + NADPH + H+ (R00844, EC 1.1.1.94). Catalysed by glycerol-3-phosphate dehydrogenase (NAD(P)+): gpsA.
sn-Glycerol 3-phosphate <=> 1-Acyl-sn-glycerol 3-phosphate. Acyl phosphate + sn-Glycerol 3-phosphate <=> 1-Acyl-sn-glycerol 3-phosphate + Orthophosphate (R12241, EC 2.3.1.275). Catalysed by acyl phosphate:glycerol-3-phosphate acyltransferase: plsY (JZK55_01380).
D-Ribulose 5-phosphate <=> D-Xylulose 5-phosphate (R01529, EC 5.1.3.1). Catalysed by ribulose-phosphate 3-epimerase: rpe (JZK55_18890).
D-Fructose 6-phosphate <=> D-Fructose 1,6-bisphosphate. ATP + D-Fructose 6-phosphate <=> ADP + D-Fructose 1,6-bisphosphate (R00756, EC 2.7.1.11). Catalysed by 6-phosphofructokinase 1: pfk-1_1 (JZK55_11110); ATP-dependent phosphofructokinase / diphosphate-dependent phosphofructokinase: pfp (JZK55_01570), pfk-1_2 (JZK55_21370).
D-Fructose 1,6-bisphosphate <=> Glycerone phosphate + D-Glyceraldehyde 3-phosphate (R01068, EC 4.1.2.13). Catalysed by fructose-bisphosphate aldolase, class II: JZK55_01580.
D-Glyceraldehyde 3-phosphate <=> Glycerone phosphate (R01015, EC 5.3.1.1). Catalysed by triosephosphate isomerase (TIM): tpiA (JZK55_18040).
D-Glyceraldehyde 3-phosphate <=> 3-Phospho-D-glyceroyl phosphate. D-Glyceraldehyde 3-phosphate + Orthophosphate + NAD+ <=> 3-Phospho-D-glyceroyl phosphate + NADH + H+ (R01061, EC 1.2.1.12). Catalysed by glyceraldehyde 3-phosphate dehydrogenase (phosphorylating): gap (JZK55_00870).
D-Glyceraldehyde 3-phosphate + D-Fructose 6-phosphate <=> D-Erythrose 4-phosphate + D-Xylulose 5-phosphate. D-Fructose 6-phosphate + D-Glyceraldehyde 3-phosphate <=> D-Erythrose 4-phosphate + D-Xylulose 5-phosphate (R01067, EC 2.2.1.1). Catalysed by transketolase: JZK55_00130, JZK55_00140.
D-Glyceraldehyde 3-phosphate + Sedoheptulose 7-phosphate <=> D-Xylulose 5-phosphate + D-Ribose 5-phosphate. Sedoheptulose 7-phosphate + D-Glyceraldehyde 3-phosphate <=> D-Ribose 5-phosphate + D-Xylulose 5-phosphate (R01641, EC 2.2.1.1). Catalysed by transketolase: JZK55_00130, JZK55_00140.
D-Ribose 5-phosphate <=> 5-Phospho-alpha-D-ribose 1-diphosphate. ATP + D-Ribose 5-phosphate <=> AMP + 5-Phospho-alpha-D-ribose 1-diphosphate (R01049, EC 2.7.6.1). Catalysed by ribose-phosphate pyrophosphokinase: prs (JZK55_12980).
D-Ribose 5-phosphate <=> D-Ribulose 5-phosphate (R01056, EC 5.3.1.6). Catalysed by ribose 5-phosphate isomerase B: rpiB (JZK55_05640).
D-Glyceraldehyde 3-phosphate + Sedoheptulose 7-phosphate <=> D-Erythrose 4-phosphate + D-Fructose 6-phosphate. Sedoheptulose 7-phosphate + D-Glyceraldehyde 3-phosphate <=> D-Erythrose 4-phosphate + D-Fructose 6-phosphate (R08575, EC 2.2.1.2). Catalysed by transaldolase: tal (JZK55_05250).
D-Fructose 6-phosphate <=> D-Fructose 1,6-bisphosphate. Diphosphate + D-Fructose 6-phosphate <=> Orthophosphate + D-Fructose 1,6-bisphosphate (R00764, EC 2.7.1.90). Catalysed by ATP-dependent phosphofructokinase / diphosphate-dependent phosphofructokinase: pfp, pfk-1_2.
2-Oxoadipate <=> Glutaryl-CoA. 2-Oxoadipate + CoA + NAD+ <=> Glutaryl-CoA + CO2 + NADH + H+ (R01933, EC 1.2.1.-). Catalysed by dihydrolipoyl dehydrogenase: JZK55_15380.
Indole <=> L-Tryptophan. L-Serine + Indole <=> L-Tryptophan + H2O (R00674, EC 4.2.1.20). Catalysed by tryptophan synthase alpha chain: trpA; tryptophan synthase beta chain: trpB_2; tryptophan synthase beta chain: trpB_1.
S-Adenosyl-L-methionine <=> S-Adenosylmethioninamine. S-Adenosyl-L-methionine + H+ <=> S-Adenosylmethioninamine + CO2 (R00178, EC 4.1.1.50). Catalysed by S-adenosylmethionine decarboxylase: speH (JZK55_00840).
Isocitrate <=> Oxalosuccinate. Isocitrate + NADP+ <=> Oxalosuccinate + NADPH + H+ (R01899, EC 1.1.1.42). Catalysed by isocitrate dehydrogenase: JZK55_08260.
Oxalosuccinate <=> 2-Oxoglutarate. Oxalosuccinate <=> 2-Oxoglutarate + CO2 (R00268, EC 1.1.1.42). Catalysed by isocitrate dehydrogenase: JZK55_08260.
(S)-Malate <=> Fumarate. (S)-Malate <=> Fumarate + H2O (R01082, EC 4.2.1.2). Catalysed by fumarate hydratase, class I: JZK55_20270; fumarate hydratase subunit beta: JZK55_20260.
alpha-D-Glucose 6-phosphate <=> beta-D-Glucose 6-phosphate (R02739, EC 5.3.1.9). Catalysed by glucose-6-phosphate isomerase: pgi (JZK55_20640).
alpha-D-Glucose 6-phosphate <=> beta-D-Fructose 6-phosphate (R02740, EC 5.3.1.9). Catalysed by glucose-6-phosphate isomerase: pgi.
alpha-D-Glucose 6-phosphate <=> D-Fructose 6-phosphate (R13199, EC 5.3.1.9). Catalysed by glucose-6-phosphate isomerase: pgi.
D-Glucose 6-phosphate <=> D-Glucose. ATP + D-Glucose <=> ADP + D-Glucose 6-phosphate (R00299, EC 2.7.1.2). Catalysed by glucokinase: JZK55_00670.
D-Glucose 6-phosphate <=> D-Fructose 6-phosphate (R00771, EC 5.3.1.9). Catalysed by glucose-6-phosphate isomerase: pgi.
D-Glucose 6-phosphate <=> 1D-myo-Inositol 3-phosphate (R07324, EC 5.5.1.4). Catalysed by myo-inositol-1-phosphate synthase: JZK55_16330.
1D-myo-Inositol 3-phosphate <=> myo-Inositol. 1D-myo-Inositol 3-phosphate + H2O <=> myo-Inositol + Orthophosphate (R01187, EC 3.1.3.25). Catalysed by myo-inositol-1(or 4)-monophosphatase: JZK55_07190.
Starch <=> D-Glucose 1-phosphate. Starch + Orthophosphate <=> Amylose + D-Glucose 1-phosphate (R02111, EC 2.4.1.1). Catalysed by glycogen phosphorylase: JZK55_19120; 4-alpha-glucanotransferase: malQ (JZK55_02260), JZK55_03330.
L-Threonine <=> 2-Oxobutanoate. L-Threonine <=> 2-Oxobutanoate + Ammonia (R00996, EC 4.3.1.19). Catalysed by threonine dehydratase: JZK55_17870.
Fe-coproporphyrin III <=> Coproporphyrin III. Fe-coproporphyrin III + 2 H+ <=> Coproporphyrin III + Fe2+ (R11329, EC 4.99.1.9). Catalysed by protoporphyrin/coproporphyrin ferrochelatase: hemH.
Aminofructose 6-phosphate <=> Iminoerythrose 4-phosphate. Aminofructose 6-phosphate + D-Ribose 5-phosphate <=> Iminoerythrose 4-phosphate + Sedoheptulose 7-phosphate (R06590, EC 2.2.1.1). Catalysed by transketolase: JZK55_00130, JZK55_00140.
AMP <=> ADP. ATP + AMP <=> 2 ADP (R00127, EC 2.7.4.3). Catalysed by adenylate kinase: adk (JZK55_21830).
IMP <=> 1-(5'-Phosphoribosyl)-5-formamido-4-imidazolecarboxamide. IMP + H2O <=> 1-(5'-Phosphoribosyl)-5-formamido-4-imidazolecarboxamide (R01127, EC 3.5.4.10). Catalysed by phosphoribosylaminoimidazolecarboxamide formyltransferase / IMP cyclohydrolase: purH (JZK55_05900).
IMP <=> Xanthosine 5'-phosphate. IMP + NAD+ + H2O <=> Xanthosine 5'-phosphate + NADH + H+ (R01130, EC 1.1.1.205). Catalysed by IMP dehydrogenase: guaB (JZK55_21150).
Xanthosine 5'-phosphate <=> Xanthine. Xanthosine 5'-phosphate + Diphosphate <=> Xanthine + 5-Phospho-alpha-D-ribose 1-diphosphate (R02142, EC 2.4.2.8). Catalysed by hypoxanthine phosphoribosyltransferase: hpt (JZK55_14340).
Xanthosine 5'-phosphate <=> Xanthosine. Xanthosine 5'-phosphate + H2O <=> Xanthosine + Orthophosphate (R02719, EC 3.1.3.5). Catalysed by 5'/3'-nucleotidase: surE (JZK55_22520).
Sulfate <=> Adenylyl sulfate. ATP + Sulfate <=> Diphosphate + Adenylyl sulfate (R00529, EC 2.7.7.4). Catalysed by sulfate adenylyltransferase: sat (JZK55_21820).
L-Asparagine <=> L-Aspartate. ATP + L-Aspartate + L-Glutamine + H2O <=> AMP + Diphosphate + L-Asparagine + L-Glutamate (R00578, EC 6.3.5.4). Catalysed by asparagine synthase (glutamine-hydrolysing): asnB (JZK55_09980), JZK55_12140.
5-Phosphoribosylamine <=> 5-Phospho-alpha-D-ribose 1-diphosphate. 5-Phosphoribosylamine + Diphosphate + L-Glutamate <=> L-Glutamine + 5-Phospho-alpha-D-ribose 1-diphosphate + H2O (R01072, EC 2.4.2.14). Catalysed by amidophosphoribosyltransferase: purF (JZK55_00940).
L-Leucine <=> 4-Methyl-2-oxopentanoate. L-Leucine + 2-Oxoglutarate <=> 4-Methyl-2-oxopentanoate + L-Glutamate (R01090, EC 2.6.1.42). Catalysed by branched-chain amino acid aminotransferase: ilvE_1, ilvE_2.
beta-D-Glucose <=> beta-D-Glucose 6-phosphate. ATP + beta-D-Glucose <=> ADP + beta-D-Glucose 6-phosphate (R01600, EC 2.7.1.2). Catalysed by glucokinase: JZK55_00670.
Apo-[acyl-carrier protein] <=> Acyl-carrier protein. CoA + Apo-[acyl-carrier protein] <=> Adenosine 3',5'-bisphosphate + Acyl-carrier protein (R01625, EC 2.7.8.7). Catalysed by holo-[acyl-carrier protein] synthase: acpS (JZK55_10670).
alpha-D-Glucose <=> alpha-D-Glucose 6-phosphate. ATP + alpha-D-Glucose <=> ADP + alpha-D-Glucose 6-phosphate (R01786, EC 2.7.1.2). Catalysed by glucokinase: JZK55_00670.
N-Acetylornithine <=> N-Acetyl-L-glutamate 5-semialdehyde. N-Acetylornithine + 2-Oxoglutarate <=> N-Acetyl-L-glutamate 5-semialdehyde + L-Glutamate (R02283, EC 2.6.1.11). Catalysed by acetylornithine/N-succinyldiaminopimelate aminotransferase: argD (JZK55_05680).
Prunasin <=> Mandelonitrile. Prunasin + H2O <=> Mandelonitrile + D-Glucose (R02558, EC 3.2.1.21). Catalysed by beta-glucosidase: JZK55_02290.
Prunasin <=> Amygdalin. Prunasin + D-Glucose <=> Amygdalin + H2O (R02985, EC 3.2.1.21). Catalysed by beta-glucosidase: JZK55_02290.
5-Phosphoribosylamine <=> 5'-Phosphoribosylglycinamide. ATP + 5-Phosphoribosylamine + Glycine <=> ADP + Orthophosphate + 5'-Phosphoribosylglycinamide (R04144, EC 6.3.4.13). Catalysed by phosphoribosylamine---glycine ligase: purD (JZK55_05920).
5'-Phosphoribosylglycinamide <=> 5'-Phosphoribosyl-N-formylglycinamide. 10-Formyltetrahydrofolate + 5'-Phosphoribosylglycinamide <=> Tetrahydrofolate + 5'-Phosphoribosyl-N-formylglycinamide (R04325, EC 2.1.2.2). Catalysed by phosphoribosylglycinamide formyltransferase 1: purN (JZK55_12810).
5'-Phosphoribosyl-N-formylglycinamide <=> 2-(Formamido)-N1-(5'-phosphoribosyl)acetamidine. ATP + 5'-Phosphoribosyl-N-formylglycinamide + L-Glutamine + H2O <=> ADP + Orthophosphate + 2-(Formamido)-N1-(5'-phosphoribosyl)acetamidine + L-Glutamate (R04463, EC 6.3.5.3). Catalysed by phosphoribosylformylglycinamidine synthase: purL (JZK55_06000).
2-(Formamido)-N1-(5'-phosphoribosyl)acetamidine <=> Aminoimidazole ribotide. ATP + 2-(Formamido)-N1-(5'-phosphoribosyl)acetamidine <=> ADP + Orthophosphate + Aminoimidazole ribotide (R04208, EC 6.3.3.1). Catalysed by phosphoribosylformylglycinamidine cyclo-ligase: purM (JZK55_13190).
5-Carboxyamino-1-(5-phospho-D-ribosyl)imidazole <=> 1-(5-Phospho-D-ribosyl)-5-amino-4-imidazolecarboxylate (R07405, EC 5.4.99.18). Catalysed by 5-(carboxyamino)imidazole ribonucleotide mutase: purE (JZK55_03800).
1-(5-Phospho-D-ribosyl)-5-amino-4-imidazolecarboxylate <=> 1-(5'-Phosphoribosyl)-5-amino-4-(N-succinocarboxamide)-imidazole. ATP + 1-(5-Phospho-D-ribosyl)-5-amino-4-imidazolecarboxylate + L-Aspartate <=> ADP + Orthophosphate + 1-(5'-Phosphoribosyl)-5-amino-4-(N-succinocarboxamide)-imidazole (R04591, EC 6.3.2.6). Catalysed by phosphoribosylaminoimidazole-succinocarboxamide synthase: purC (JZK55_03900).
1-(5'-Phosphoribosyl)-5-amino-4-(N-succinocarboxamide)-imidazole <=> 1-(5'-Phosphoribosyl)-5-amino-4-imidazolecarboxamide. 1-(5'-Phosphoribosyl)-5-amino-4-(N-succinocarboxamide)-imidazole <=> Fumarate + 1-(5'-Phosphoribosyl)-5-amino-4-imidazolecarboxamide (R04559, EC 4.3.2.2). Catalysed by adenylosuccinate lyase: purB (JZK55_22370).
1-(5'-Phosphoribosyl)-5-amino-4-imidazolecarboxamide <=> 1-(5'-Phosphoribosyl)-5-formamido-4-imidazolecarboxamide. 10-Formyltetrahydrofolate + 1-(5'-Phosphoribosyl)-5-amino-4-imidazolecarboxamide <=> Tetrahydrofolate + 1-(5'-Phosphoribosyl)-5-formamido-4-imidazolecarboxamide (R04560, EC 2.1.2.3). Catalysed by phosphoribosylaminoimidazolecarboxamide formyltransferase / IMP cyclohydrolase: purH.
Bacteriochlorophyll a <=> Geranylgeranyl bacteriochlorophyllide a. Bacteriochlorophyll a + 3 NADP+ <=> Geranylgeranyl bacteriochlorophyllide a + 3 NADPH + 3 H+ (R11226, EC 1.3.1.111). Catalysed by geranylgeranyl diphosphate/geranylgeranyl-bacteriochlorophyllide a reductase: JZK55_04270.
UDP-glucose <=> D-Glucose 1-phosphate. UTP + D-Glucose 1-phosphate <=> Diphosphate + UDP-glucose (R00289, EC 2.7.7.9). Catalysed by UTP--glucose-1-phosphate uridylyltransferase: galU (JZK55_16780).
UDP-glucose <=> alpha,alpha'-Trehalose 6-phosphate. UDP-glucose + alpha-D-Glucose 6-phosphate <=> UDP + alpha,alpha'-Trehalose 6-phosphate (R02737, EC 2.4.1.15). Catalysed by trehalose 6-phosphate synthase/phosphatase: JZK55_03600.
alpha,alpha'-Trehalose 6-phosphate <=> alpha,alpha-Trehalose. alpha,alpha'-Trehalose 6-phosphate + H2O <=> alpha,alpha-Trehalose + Orthophosphate (R02778, EC 3.1.3.12). Catalysed by trehalose 6-phosphate synthase/phosphatase: JZK55_03600.
Links UDP-glucose and UDP-6-sulfoquinovose. UDP-glucose + Sulfite <=> UDP-6-sulfoquinovose + H2O (R05775, EC 3.13.1.1). Catalysed by UDP-sulfoquinovose synthase: JZK55_09900.
Enzyme N6-(dihydrolipoyl)lysine + NAD+ <=> Enzyme N6-(lipoyl)lysine + NADH + H+ (R07618, EC 1.8.1.4). Catalysed by dihydrolipoyl dehydrogenase: JZK55_15380.

Other genes on the map:
ppdK (JZK55_14800): pyruvate, phosphate dikinase [K01006; EC 2.7.9.1]
plsX (JZK55_14260): phosphate acyltransferase [K03621; EC 2.3.1.274]

Modules complete in this genome:
Lysine biosynthesis, DAP aminotransferase pathway, aspartate => lysine (M00527)
Valine/isoleucine biosynthesis, pyruvate => valine / 2-oxobutanoate => isoleucine (M00019)
Shikimate pathway, phosphoenolpyruvate + erythrose-4P => chorismate (M00022)
Tryptophan biosynthesis, chorismate => tryptophan (M00023)
Leucine biosynthesis, 2-oxoisovalerate => 2-oxoisocaproate (M00432)
dTDP-L-Rha biosynthesis, Glc-1P => dTDP-L-Rha (M00793)

Related pathways:
Glycolysis / Gluconeogenesis; Citrate cycle (TCA cycle); Pentose phosphate pathway; Ascorbate and aldarate metabolism; Ubiquinone and other terpenoid-quinone biosynthesis; Arginine biosynthesis; Purine metabolism; Alanine, aspartate and glutamate metabolism; Glycine, serine and threonine metabolism; Monobactam biosynthesis; Cysteine and methionine metabolism; Valine, leucine and isoleucine degradation; Valine, leucine and isoleucine biosynthesis; Lysine biosynthesis; Carbapenem biosynthesis; Histidine metabolism; Phenylalanine, tyrosine and tryptophan biosynthesis; Novobiocin biosynthesis; Cyanoamino acid metabolism; Starch and sucrose metabolism; Streptomycin biosynthesis; Polyketide sugar unit biosynthesis; Acarbose and validamycin biosynthesis; Glycerophospholipid metabolism; Glyoxylate and dicarboxylate metabolism; Butanoate metabolism; Riboflavin metabolism; Pantothenate and CoA biosynthesis; Porphyrin metabolism; Terpenoid backbone biosynthesis; Biosynthesis of various plant secondary metabolites
